A KEGG organism pathway
Organism: Anaplasma marginale Dawn (Prokaryotes > Bacteria > Alphaproteobacteria > Anaplasma)
Genes are placed on KEGG's reference pathway by orthology. The organism may not use every step.

[Genes]
  U370_04265: recombination protein RecJ [K07462; EC 3.1.-.-]
  U370_01580: single-stranded DNA-binding protein [K03111]
  U370_04555: recombinase RecF [K03629]
  U370_02605: DNA repair protein RecO [K03584]
  U370_01460: recombinase RecR [K06187]
  U370_00650: Holliday junction DNA helicase RuvA [K03550]
  ruvB (U370_00645): Holliday junction DNA helicase RuvB [K03551; EC 5.6.2.4]
  U370_04870: crossover junction endodeoxyribonuclease RuvC [K01159; EC 3.1.21.10]
  U370_05015: ATP-dependent DNA helicase RecG [K03655; EC 5.6.2.4]
  U370_01070: DNA polymerase III subunit alpha [K02337; EC 2.7.7.7]
  U370_03835: DNA polymerase III subunit beta [K02338; EC 2.7.7.7]
  U370_04790: DNA polymerase III subunit gamma/tau [K02343; EC 2.7.7.7]
  U370_04425: DNA polymerase III subunit delta [K02340; EC 2.7.7.7]
  U370_02385: DNA polymerase III subunit epsilon [K02342; EC 2.7.7.7]
  U370_03100: primosomal protein N' [K04066; EC 5.6.2.4]

The pathway described above: Homologous recombination - Anaplasma marginale Dawn
KEGG pathway amw03440
Class: Genetic Information Processing > Replication and repair
